Model Exported from COBRA Toolbox (emilpaulitz/PCM): MetaCyc:NAD salvage pathway V (PNC V cycle)
Organism: an organism or community that the file does not name
4 reactions and 35 genes.

1. nicotinamide amidohydrolase (R01268), EC 3.5.1.19
   H2O, water + H+, proton + Nicotinamide → Ammonia + Nicotinate  (chloroplast)
   Genes: GRMZM2G022192_T01.CDS or GRMZM5G819320_T01.CDS or GRMZM2G022192_T03.CDS or GRMZM5G819320_T02.CDS or GRMZM2G022192_T02.CDS or GRMZM2G443495_T02.CDS or GRMZM2G053466_T07.CDS or GRMZM2G169087_T01.CDS or GRMZM2G117614_T01.CDS or GRMZM2G053466_T08.CDS or GRMZM2G117614_T04.CDS or GRMZM2G111309_T01.CDS or GRMZM2G053466_T04.CDS or GRMZM2G443495_T04.CDS or GRMZM2G443495_T05.CDS or GRMZM2G159542_T02.CDS or GRMZM2G117614_T03.CDS or GRMZM2G443495_T01.CDS or GRMZM2G053466_T03.CDS or GRMZM2G159542_T01.CDS or GRMZM2G053466_T01.CDS or GRMZM2G053466_T02.CDS or GRMZM2G103825_T01.CDS or GRMZM2G023023_T01.CDS or GRMZM2G053466_T06.CDS or GRMZM2G443495_T03.CDS or GRMZM2G117614_T02.CDS or GRMZM2G053466_T05.CDS
   Note: Evidence and GPR from Uniprot or BRENDA

2. 5-phospho-alpha-D-ribose 1-diphosphate:nicotinate ligase (ADP, diphosphate-forming) (R01724), EC 6.3.4.21
   H2O, water + Adenosine 5-triphosphate + 5-Phosphoribosyl 1-pyrophosphate + Nicotinate → Adenosine 5-diphosphate + Orthophosphate + Diphosphate, Pyrophosphate + H+, proton + Nicotinic acid ribonucleotide  (chloroplast)
   Genes: Potri.007G045400 or Potri.005G139800
   Note: Evidence and GPR from Uniprot or BRENDA

3. ATP:nicotinamide-nucleotide adenylyltransferase (R03005), EC 2.7.7.1, 2.7.7.18
   Adenosine 5-triphosphate + H+, proton + Nicotinic acid ribonucleotide → Diphosphate, Pyrophosphate + Deamino-NAD+  (chloroplast)
   Genes: Potri.005G032300 or Potri.013G021900 or Potri.T047200
   Note: Evidence and GPR from Uniprot or BRENDA

4. deamido-NAD+:L-glutamine amido-ligase (AMP-forming) (R00257), EC 6.3.5.1
   H2O, water + Adenosine 5-triphosphate + Glutamine + Deamino-NAD+ → NAD+ + Diphosphate, Pyrophosphate + Adenosine 5-monophosphate + Glutamate + H+, proton  (chloroplast)
   Genes: Potri.003G143700 or Potri.001G087400
   Note: Evidence and GPR from Uniprot or BRENDA

Genes: GRMZM2G022192_T01.CDS, GRMZM5G819320_T01.CDS, GRMZM2G022192_T03.CDS, GRMZM5G819320_T02.CDS, GRMZM2G022192_T02.CDS, GRMZM2G443495_T02.CDS, GRMZM2G053466_T07.CDS, GRMZM2G169087_T01.CDS, GRMZM2G117614_T01.CDS, GRMZM2G053466_T08.CDS, GRMZM2G117614_T04.CDS, GRMZM2G111309_T01.CDS, GRMZM2G053466_T04.CDS, GRMZM2G443495_T04.CDS, GRMZM2G443495_T05.CDS, GRMZM2G159542_T02.CDS, GRMZM2G117614_T03.CDS, GRMZM2G443495_T01.CDS, GRMZM2G053466_T03.CDS, GRMZM2G159542_T01.CDS, GRMZM2G053466_T01.CDS, GRMZM2G053466_T02.CDS, GRMZM2G103825_T01.CDS, GRMZM2G023023_T01.CDS, GRMZM2G053466_T06.CDS, GRMZM2G443495_T03.CDS, GRMZM2G117614_T02.CDS, GRMZM2G053466_T05.CDS, Potri.003G143700, Potri.001G087400, Potri.007G045400, Potri.005G139800, Potri.005G032300, Potri.013G021900, Potri.T047200